KBase model GCF_000019225.1: Amino sugar and nucleotide sugar metabolism
Organism: Cellvibrio japonicus Ueda107
10 reactions and 12 genes.
The model file names no subsystems; reactions are grouped by the subsystem or pathway that their identifiers have in BiGG, VMH, KEGG or MetaCyc, so a group may be only a fragment of its pathway.

- H2O + N-Acetyl-D-glucosamine 6-phosphate ⇌ Acetate + D-Glucosamine phosphate in the cytosol. N-Acetyl-D-glucosamine-6-phosphate amidohydrolase (EC 3.5.1.25), encoded by CJA_RS05705.
- H2O + D-Glucosamine phosphate → NH3 + D-fructose-6-phosphate in the cytosol. D-glucosamine-6-phosphate aminohydrolase (ketol isomerizing) (EC 3.5.99.6), encoded by CJA_RS05710.
- D-Glucosamine1-phosphate ⇌ D-Glucosamine phosphate in the cytosol. D-Glucosamine 1-phosphate 1,6-phosphomutase (EC 5.4.2.10), encoded by CJA_RS12910.
- NADP + UDP-MurNAc ⇌ NADPH + H+ + UDP-N-acetylglucosamine enolpyruvate in the cytosol. UDP-N-acetylmuramate:NADP+ oxidoreductase (EC 1.1.1.158, 1.3.1.98), encoded by CJA_RS08695.
- UDP-N-acetylglucosamine + Phosphoenolpyruvate ⇌ Phosphate + UDP-N-acetylglucosamine enolpyruvate in the cytosol. Phosphoenolpyruvate:UDP-N-acetyl-D-glucosamine 1-carboxyvinyl-transferase (EC 2.5.1.7), encoded by CJA_RS13505.
- H2O + Chitobiose → 2 N-Acetyl-D-glucosamine in the cytosol. chitobiose N-acetylglucosaminohydrolase (EC 3.2.1.52), encoded by CJA_RS01725 and CJA_RS15180 and CJA_RS01425.
- N-Acetyl-D-glucosamine ⇌ N-Acetyl-D-mannosamine in the cytosol. N-acetyl-D-glucosamine 2-epimerase (EC 2.7.1.59, 5.1.3.8), encoded by CJA_RS01190.
- Acetyl-CoA + D-Glucosamine1-phosphate → CoA + H+ + N-Acetyl-D-glucosamine1-phosphate in the cytosol. Acetyl-CoA:D-glucosamine-1-phosphate N-acetyltransferase (EC 2.3.1.157), encoded by CJA_RS18350.
- UTP + N-Acetyl-D-glucosamine1-phosphate ⇌ PPi + UDP-N-acetylglucosamine in the cytosol. UTP:N-acetyl-alpha-D-glucosamine-1-phosphate uridylyltransferase (EC 2.7.7.23), encoded by CJA_RS18350.
- UDP-N-acetylglucosamine ⇌ UDP-N-acetyl-D-galactosamine in the cytosol. UDP-N-acetyl-D-glucosamine 4-epimerase (EC 5.1.3.2, 5.1.3.7), encoded by CJA_RS03800 and CJA_RS16670.